Transport in Streptococcus agalactiae CNCTC 10/84
Subsystem of 1427374.3 (emmamglass/PATHGENN), a genome-scale metabolic model of Streptococcus agalactiae CNCTC 10/84. It holds 24 reactions.
The model file names no subsystems; reactions are grouped by the subsystem or pathway that their identifiers have in BiGG, VMH, KEGG or MetaCyc, so a group may be only a fragment of its pathway.

1. cobalt (Co+2) transport via diffusion (extracellular to periplasm)
   Co2+ [extracellular] → Co2+ [cytosol]

2. Trans-Rxnbwi-115362.Ce.Maizeexp.Asn_Asn
   L-Asparagine [extracellular] → L-Asparagine [cytosol]

3. chloride (Cl-1) transport via diffusion (extracellular to periplasm)
   Cl- [extracellular] → Cl- [cytosol]

4. L-serine transport via diffusion (extracellular to periplasm)
   L-Serine [extracellular] → L-Serine [cytosol]

5. L-histidine transport via diffusion (extracellular to periplasm)
   L-Histidine [extracellular] → L-Histidine [cytosol]

6. L-phenylalanine transport via diffusion (extracellular to periplasm)
   L-Phenylalanine [extracellular] → L-Phenylalanine [cytosol]

7. glycine transport in via sodium symport (periplasm)
   Glycine [extracellular] + Na+ [extracellular] → Na+ [cytosol] + Glycine [cytosol]

8. L-methionine transport via diffusion (extracellular to periplasm)
   L-Methionine [extracellular] → L-Methionine [cytosol]

9. sodium independent glutamine/arginine exchange
   L-Arginine [extracellular] + L-Glutamine [extracellular] → L-Arginine [cytosol] + L-Glutamine [cytosol]

10. L-threonine transport via diffusion (extracellular to periplasm)
   L-Threonine [extracellular] → L-Threonine [cytosol]

11. Potassium uptake, EC 1.A.1.-.-
   K+ [extracellular] → K+ [cytosol]

12. tryptophan uptake
   L-Tryptophan [extracellular] → L-Tryptophan [cytosol]

13. L-lysine transport via diffusion (extracellular to periplasm)
   L-Lysine [extracellular] → L-Lysine [cytosol]

14. L-proline transport via diffusion (extracellular to periplasm)
   L-Proline [extracellular] → L-Proline [cytosol]

15. glucose transport via diffusion (extracellular to periplasm)
   D-Glucose [extracellular] → D-Glucose [cytosol]

16. L-cysteine transport via diffusion (extracellular to periplasm)
   L-Cysteine [extracellular] → L-Cysteine [cytosol]

17. calcium (Ca+2) transport via diffusion (extracellular to periplasm)
   Ca2+ [extracellular] → Ca2+ [cytosol]

18. L-isoleucine transport via diffusion (extracellular to periplasm)
   L-Isoleucine [extracellular] → L-Isoleucine [cytosol]

19. magnesium transport in/out via permease (no H+), EC 1.A.35.-.-
   Mg [extracellular] → Mg [cytosol]

20. manganese transport in via permease (no H+)
   Mn2+ [extracellular] → Mn2+ [cytosol]

21. L-leucine transport via diffusion (extracellular to periplasm)
   L-Leucine [extracellular] → L-Leucine [cytosol]

22. Trans-Rxnbwi-115362.Ce.Maizeexp.Val_Val
   L-Valine [extracellular] → L-Valine [cytosol]

23. L-tyrosine transport via diffusion (extracellular to periplasm)
   L-Tyrosine [extracellular] → L-Tyrosine [cytosol]

24. aspartate-glutamate peroxisomal shuttle
   L-Glutamate [extracellular] + L-Aspartate [extracellular] → L-Glutamate [cytosol] + L-Aspartate [cytosol]